One subsystem of Model Exported from COBRA Toolbox (emilpaulitz/PCM), a genome-scale metabolic model of an organism or community that the file does not name: 5926 reactions and 125 genes (part 53 of 225).

1950. photosystem II, EC 1.10.3.9
   2 H2O, water [chloroplast] + 4 H+, proton [chloroplast] + 4 Photon [chloroplast] + 2 Plastoquinone-9 [chloroplast] + 0.00847227 prot_G00024 [chloroplast] + 0.00585607 prot_G00137 [chloroplast] + 0.00852701 prot_G00232 [chloroplast] + 0.0043989 prot_G00284 [chloroplast] + 0.00411388 prot_G00503 [chloroplast] + 0.00354605 prot_G00579 [chloroplast] + 0.00334461 prot_G00816 [chloroplast] + 0.00747528 prot_G01199 [chloroplast] + 0.0106338 prot_G01365 [chloroplast] + 0.0118793 prot_G01589 [chloroplast] + 0.0266649 prot_G01619 [chloroplast] + 0.0170967 prot_G01639 [chloroplast] + 0.0033811 prot_G01684 [chloroplast] + 0.0144323 prot_P56761 [chloroplast] + 0.00342562 prot_P56779 [chloroplast] + 0.00150243 prot_P56781 [chloroplast] + 0.0025454 prot_P56782 [chloroplast] + 0.00239724 prot_P56790 [chloroplast] + 0.00163125 prot_P60129 [chloroplast] + 0.00139477 prot_P61839 [chloroplast] + 0.00161446 prot_P62095 [chloroplast] + 0.00152104 prot_P62100 [chloroplast] + 0.00138054 prot_P62109 [chloroplast] + 0.00172321 prot_P62113 [chloroplast] -> O2, oxygen [chloroplast] + 4 H+, proton [thylakoidLumen] + 2 Plastoquinol-9 [chloroplast]
   Genes: ATTanz_1_CG10300 and ATTanz_1_CG10500 and ATTanz_1_CG10930 and ATTanz_1_CG11570 and ATTanz_1_1G15490 and ATTanz_1_1G42390 and ATTanz_1_1G59910 and ATTanz_1_1G70640 and ATTanz_1_2G14190 and ATTanz_1_2G29960 and ATTanz_1_3G30260 and ATTanz_1_4G14150 and ATTanz_1_5G66040 and AtCg00070 and AtCg00080 and AtCg00220 and AtCg00270 and AtCg00300 and AtCg00550 and AtCg00560 and AtCg00570 and AtCg00580 and AtCg00690 and AtCg00700
   KEGG R09503; MetaNetX MNXR112923

1951. photosystem II, EC 1.10.3.9
   2 H2O, water [chloroplast] + 4 H+, proton [chloroplast] + 4 Photon [chloroplast] + 2 Plastoquinone-9 [chloroplast] + 0.00847227 prot_G00024 [chloroplast] + 0.00585607 prot_G00137 [chloroplast] + 0.00852701 prot_G00232 [chloroplast] + 0.0043989 prot_G00284 [chloroplast] + 0.00411388 prot_G00503 [chloroplast] + 0.00354605 prot_G00579 [chloroplast] + 0.00334461 prot_G00816 [chloroplast] + 0.00747528 prot_G01199 [chloroplast] + 0.0106338 prot_G01365 [chloroplast] + 0.0266649 prot_G01619 [chloroplast] + 0.0033811 prot_G01664 [chloroplast] + 0.0118793 prot_G01706 [chloroplast] + 0.0167511 prot_G01767 [chloroplast] + 0.0144323 prot_P56761 [chloroplast] + 0.00342562 prot_P56779 [chloroplast] + 0.00150243 prot_P56781 [chloroplast] + 0.0025454 prot_P56782 [chloroplast] + 0.00239724 prot_P56790 [chloroplast] + 0.00163125 prot_P60129 [chloroplast] + 0.00139477 prot_P61839 [chloroplast] + 0.00161446 prot_P62095 [chloroplast] + 0.00152104 prot_P62100 [chloroplast] + 0.00138054 prot_P62109 [chloroplast] + 0.00172321 prot_P62113 [chloroplast] -> O2, oxygen [chloroplast] + 4 H+, proton [thylakoidLumen] + 2 Plastoquinol-9 [chloroplast]
   Genes: ATTanz_1_CG10190 and ATTanz_1_CG10500 and ATTanz_1_CG11260 and ATTanz_1_CG11350 and ATTanz_1_1G15490 and ATTanz_1_1G42390 and ATTanz_1_1G59910 and ATTanz_1_1G70640 and ATTanz_1_2G14190 and ATTanz_1_2G29960 and ATTanz_1_3G30260 and ATTanz_1_4G14150 and ATTanz_1_5G66040 and AtCg00070 and AtCg00080 and AtCg00220 and AtCg00270 and AtCg00300 and AtCg00550 and AtCg00560 and AtCg00570 and AtCg00580 and AtCg00690 and AtCg00700
   KEGG R09503; MetaNetX MNXR112923

1952. photosystem II, EC 1.10.3.9
   2 H2O, water [chloroplast] + 4 H+, proton [chloroplast] + 4 Photon [chloroplast] + 2 Plastoquinone-9 [chloroplast] + 0.00847227 prot_G00024 [chloroplast] + 0.00585607 prot_G00137 [chloroplast] + 0.00852701 prot_G00232 [chloroplast] + 0.0043989 prot_G00284 [chloroplast] + 0.00411388 prot_G00503 [chloroplast] + 0.00354605 prot_G00579 [chloroplast] + 0.00334461 prot_G00816 [chloroplast] + 0.00747528 prot_G01199 [chloroplast] + 0.0106338 prot_G01365 [chloroplast] + 0.0266649 prot_G01619 [chloroplast] + 0.0170967 prot_G01673 [chloroplast] + 0.0118793 prot_G01706 [chloroplast] + 0.0033811 prot_G01765 [chloroplast] + 0.0144323 prot_P56761 [chloroplast] + 0.00342562 prot_P56779 [chloroplast] + 0.00150243 prot_P56781 [chloroplast] + 0.0025454 prot_P56782 [chloroplast] + 0.00239724 prot_P56790 [chloroplast] + 0.00163125 prot_P60129 [chloroplast] + 0.00139477 prot_P61839 [chloroplast] + 0.00161446 prot_P62095 [chloroplast] + 0.00152104 prot_P62100 [chloroplast] + 0.00138054 prot_P62109 [chloroplast] + 0.00172321 prot_P62113 [chloroplast] -> O2, oxygen [chloroplast] + 4 H+, proton [thylakoidLumen] + 2 Plastoquinol-9 [chloroplast]
   Genes: ATTanz_1_CG10190 and ATTanz_1_CG10500 and ATTanz_1_CG11250 and ATTanz_1_CG11360 and ATTanz_1_1G15490 and ATTanz_1_1G42390 and ATTanz_1_1G59910 and ATTanz_1_1G70640 and ATTanz_1_2G14190 and ATTanz_1_2G29960 and ATTanz_1_3G30260 and ATTanz_1_4G14150 and ATTanz_1_5G66040 and AtCg00070 and AtCg00080 and AtCg00220 and AtCg00270 and AtCg00300 and AtCg00550 and AtCg00560 and AtCg00570 and AtCg00580 and AtCg00690 and AtCg00700
   KEGG R09503; MetaNetX MNXR112923

1953. photosystem II, EC 1.10.3.9
   2 H2O, water [chloroplast] + 4 H+, proton [chloroplast] + 4 Photon [chloroplast] + 2 Plastoquinone-9 [chloroplast] + 0.00847227 prot_G00024 [chloroplast] + 0.00585607 prot_G00137 [chloroplast] + 0.00852701 prot_G00232 [chloroplast] + 0.0043989 prot_G00284 [chloroplast] + 0.00411388 prot_G00503 [chloroplast] + 0.00354605 prot_G00579 [chloroplast] + 0.00334461 prot_G00816 [chloroplast] + 0.00747528 prot_G01199 [chloroplast] + 0.0106338 prot_G01365 [chloroplast] + 0.0266649 prot_G01619 [chloroplast] + 0.0118793 prot_G01706 [chloroplast] + 0.0170967 prot_G01731 [chloroplast] + 0.0033811 prot_G01740 [chloroplast] + 0.0144323 prot_P56761 [chloroplast] + 0.00342562 prot_P56779 [chloroplast] + 0.00150243 prot_P56781 [chloroplast] + 0.0025454 prot_P56782 [chloroplast] + 0.00239724 prot_P56790 [chloroplast] + 0.00163125 prot_P60129 [chloroplast] + 0.00139477 prot_P61839 [chloroplast] + 0.00161446 prot_P62095 [chloroplast] + 0.00152104 prot_P62100 [chloroplast] + 0.00138054 prot_P62109 [chloroplast] + 0.00172321 prot_P62113 [chloroplast] -> O2, oxygen [chloroplast] + 4 H+, proton [thylakoidLumen] + 2 Plastoquinol-9 [chloroplast]
   Genes: ATTanz_1_CG10190 and ATTanz_1_CG10500 and ATTanz_1_CG11160 and ATTanz_1_CG11450 and ATTanz_1_1G15490 and ATTanz_1_1G42390 and ATTanz_1_1G59910 and ATTanz_1_1G70640 and ATTanz_1_2G14190 and ATTanz_1_2G29960 and ATTanz_1_3G30260 and ATTanz_1_4G14150 and ATTanz_1_5G66040 and AtCg00070 and AtCg00080 and AtCg00220 and AtCg00270 and AtCg00300 and AtCg00550 and AtCg00560 and AtCg00570 and AtCg00580 and AtCg00690 and AtCg00700
   KEGG R09503; MetaNetX MNXR112923

1954. photosystem II, EC 1.10.3.9
   2 H2O, water [chloroplast] + 4 H+, proton [chloroplast] + 4 Photon [chloroplast] + 2 Plastoquinone-9 [chloroplast] + 0.00847227 prot_G00024 [chloroplast] + 0.00585607 prot_G00137 [chloroplast] + 0.00852701 prot_G00232 [chloroplast] + 0.0043989 prot_G00284 [chloroplast] + 0.00411388 prot_G00503 [chloroplast] + 0.00354605 prot_G00579 [chloroplast] + 0.00334461 prot_G00816 [chloroplast] + 0.00747528 prot_G01199 [chloroplast] + 0.0106338 prot_G01365 [chloroplast] + 0.0266649 prot_G01619 [chloroplast] + 0.0118793 prot_G01706 [chloroplast] + 0.0170967 prot_G01717 [chloroplast] + 0.0033811 prot_G01722 [chloroplast] + 0.0144323 prot_P56761 [chloroplast] + 0.00342562 prot_P56779 [chloroplast] + 0.00150243 prot_P56781 [chloroplast] + 0.0025454 prot_P56782 [chloroplast] + 0.00239724 prot_P56790 [chloroplast] + 0.00163125 prot_P60129 [chloroplast] + 0.00139477 prot_P61839 [chloroplast] + 0.00161446 prot_P62095 [chloroplast] + 0.00152104 prot_P62100 [chloroplast] + 0.00138054 prot_P62109 [chloroplast] + 0.00172321 prot_P62113 [chloroplast] -> O2, oxygen [chloroplast] + 4 H+, proton [thylakoidLumen] + 2 Plastoquinol-9 [chloroplast]
   Genes: ATTanz_1_CG10190 and ATTanz_1_CG10500 and ATTanz_1_CG11150 and ATTanz_1_CG11460 and ATTanz_1_1G15490 and ATTanz_1_1G42390 and ATTanz_1_1G59910 and ATTanz_1_1G70640 and ATTanz_1_2G14190 and ATTanz_1_2G29960 and ATTanz_1_3G30260 and ATTanz_1_4G14150 and ATTanz_1_5G66040 and AtCg00070 and AtCg00080 and AtCg00220 and AtCg00270 and AtCg00300 and AtCg00550 and AtCg00560 and AtCg00570 and AtCg00580 and AtCg00690 and AtCg00700
   KEGG R09503; MetaNetX MNXR112923

1955. photosystem II, EC 1.10.3.9
   2 H2O, water [chloroplast] + 4 H+, proton [chloroplast] + 4 Photon [chloroplast] + 2 Plastoquinone-9 [chloroplast] + 0.00847227 prot_G00024 [chloroplast] + 0.00585607 prot_G00137 [chloroplast] + 0.00852701 prot_G00232 [chloroplast] + 0.0043989 prot_G00284 [chloroplast] + 0.00411388 prot_G00503 [chloroplast] + 0.00354605 prot_G00579 [chloroplast] + 0.00334461 prot_G00816 [chloroplast] + 0.00747528 prot_G01199 [chloroplast] + 0.0106338 prot_G01365 [chloroplast] + 0.0118793 prot_G01575 [chloroplast] + 0.0170967 prot_G01601 [chloroplast] + 0.0033811 prot_G01684 [chloroplast] + 0.0266649 prot_G01696 [chloroplast] + 0.0144323 prot_P56761 [chloroplast] + 0.00342562 prot_P56779 [chloroplast] + 0.00150243 prot_P56781 [chloroplast] + 0.0025454 prot_P56782 [chloroplast] + 0.00239724 prot_P56790 [chloroplast] + 0.00163125 prot_P60129 [chloroplast] + 0.00139477 prot_P61839 [chloroplast] + 0.00161446 prot_P62095 [chloroplast] + 0.00152104 prot_P62100 [chloroplast] + 0.00138054 prot_P62109 [chloroplast] + 0.00172321 prot_P62113 [chloroplast] -> O2, oxygen [chloroplast] + 4 H+, proton [thylakoidLumen] + 2 Plastoquinol-9 [chloroplast]
   Genes: ATTanz_1_CG10110 and ATTanz_1_CG10590 and ATTanz_1_CG11030 and ATTanz_1_CG11570 and ATTanz_1_1G15490 and ATTanz_1_1G42390 and ATTanz_1_1G59910 and ATTanz_1_1G70640 and ATTanz_1_2G14190 and ATTanz_1_2G29960 and ATTanz_1_3G30260 and ATTanz_1_4G14150 and ATTanz_1_5G66040 and AtCg00070 and AtCg00080 and AtCg00220 and AtCg00270 and AtCg00300 and AtCg00550 and AtCg00560 and AtCg00570 and AtCg00580 and AtCg00690 and AtCg00700
   KEGG R09503; MetaNetX MNXR112923

1956. photosystem II, EC 1.10.3.9
   2 H2O, water [chloroplast] + 4 H+, proton [chloroplast] + 4 Photon [chloroplast] + 2 Plastoquinone-9 [chloroplast] + 0.00847227 prot_G00024 [chloroplast] + 0.00585607 prot_G00137 [chloroplast] + 0.00852701 prot_G00232 [chloroplast] + 0.0043989 prot_G00284 [chloroplast] + 0.00411388 prot_G00503 [chloroplast] + 0.00354605 prot_G00579 [chloroplast] + 0.00334461 prot_G00816 [chloroplast] + 0.00747528 prot_G01199 [chloroplast] + 0.0106338 prot_G01365 [chloroplast] + 0.0033811 prot_G01684 [chloroplast] + 0.0266649 prot_G01698 [chloroplast] + 0.0170967 prot_G01717 [chloroplast] + 0.0118793 prot_G01726 [chloroplast] + 0.0144323 prot_P56761 [chloroplast] + 0.00342562 prot_P56779 [chloroplast] + 0.00150243 prot_P56781 [chloroplast] + 0.0025454 prot_P56782 [chloroplast] + 0.00239724 prot_P56790 [chloroplast] + 0.00163125 prot_P60129 [chloroplast] + 0.00139477 prot_P61839 [chloroplast] + 0.00161446 prot_P62095 [chloroplast] + 0.00152104 prot_P62100 [chloroplast] + 0.00138054 prot_P62109 [chloroplast] + 0.00172321 prot_P62113 [chloroplast] -> O2, oxygen [chloroplast] + 4 H+, proton [thylakoidLumen] + 2 Plastoquinol-9 [chloroplast]
   Genes: ATTanz_1_CG10040 and ATTanz_1_CG10540 and ATTanz_1_CG11150 and ATTanz_1_CG11570 and ATTanz_1_1G15490 and ATTanz_1_1G42390 and ATTanz_1_1G59910 and ATTanz_1_1G70640 and ATTanz_1_2G14190 and ATTanz_1_2G29960 and ATTanz_1_3G30260 and ATTanz_1_4G14150 and ATTanz_1_5G66040 and AtCg00070 and AtCg00080 and AtCg00220 and AtCg00270 and AtCg00300 and AtCg00550 and AtCg00560 and AtCg00570 and AtCg00580 and AtCg00690 and AtCg00700
   KEGG R09503; MetaNetX MNXR112923

1957. photosystem II, EC 1.10.3.9
   2 H2O, water [chloroplast] + 4 H+, proton [chloroplast] + 4 Photon [chloroplast] + 2 Plastoquinone-9 [chloroplast] + 0.00847227 prot_G00024 [chloroplast] + 0.00585607 prot_G00137 [chloroplast] + 0.00852701 prot_G00232 [chloroplast] + 0.0043989 prot_G00284 [chloroplast] + 0.00411388 prot_G00503 [chloroplast] + 0.00354605 prot_G00579 [chloroplast] + 0.00334461 prot_G00816 [chloroplast] + 0.00721216 prot_G01079 [chloroplast] + 0.0106338 prot_G01365 [chloroplast] + 0.0033811 prot_G01636 [chloroplast] + 0.0170967 prot_G01639 [chloroplast] + 0.0266649 prot_G01696 [chloroplast] + 0.0118793 prot_G01761 [chloroplast] + 0.0144323 prot_P56761 [chloroplast] + 0.00342562 prot_P56779 [chloroplast] + 0.00150243 prot_P56781 [chloroplast] + 0.0025454 prot_P56782 [chloroplast] + 0.00239724 prot_P56790 [chloroplast] + 0.00163125 prot_P60129 [chloroplast] + 0.00139477 prot_P61839 [chloroplast] + 0.00161446 prot_P62095 [chloroplast] + 0.00152104 prot_P62100 [chloroplast] + 0.00138054 prot_P62109 [chloroplast] + 0.00172321 prot_P62113 [chloroplast] -> O2, oxygen [chloroplast] + 4 H+, proton [thylakoidLumen] + 2 Plastoquinol-9 [chloroplast]
   Genes: ATTanz_1_CG10590 and ATTanz_1_CG10930 and ATTanz_1_CG11040 and ATTanz_1_CG12230 and ATTanz_1_1G15490 and ATTanz_1_1G42390 and ATTanz_1_1G59910 and ATTanz_1_1G70640 and ATTanz_1_2G14190 and ATTanz_1_2G29960 and ATTanz_1_3G30260 and ATTanz_1_4G28350 and ATTanz_1_5G66040 and AtCg00070 and AtCg00080 and AtCg00220 and AtCg00270 and AtCg00300 and AtCg00550 and AtCg00560 and AtCg00570 and AtCg00580 and AtCg00690 and AtCg00700
   KEGG R09503; MetaNetX MNXR112923

1958. photosystem II, EC 1.10.3.9
   2 H2O, water [chloroplast] + 4 H+, proton [chloroplast] + 4 Photon [chloroplast] + 2 Plastoquinone-9 [chloroplast] + 0.00847227 prot_G00024 [chloroplast] + 0.00585607 prot_G00137 [chloroplast] + 0.00852701 prot_G00232 [chloroplast] + 0.0043989 prot_G00284 [chloroplast] + 0.00411388 prot_G00503 [chloroplast] + 0.00354605 prot_G00579 [chloroplast] + 0.00334461 prot_G00816 [chloroplast] + 0.00747528 prot_G01199 [chloroplast] + 0.0106338 prot_G01365 [chloroplast] + 0.0106965 prot_G01588 [chloroplast] + 0.0033811 prot_G01636 [chloroplast] + 0.0266649 prot_G01698 [chloroplast] + 0.0167511 prot_G01767 [chloroplast] + 0.0144323 prot_P56761 [chloroplast] + 0.00342562 prot_P56779 [chloroplast] + 0.00150243 prot_P56781 [chloroplast] + 0.0025454 prot_P56782 [chloroplast] + 0.00239724 prot_P56790 [chloroplast] + 0.00163125 prot_P60129 [chloroplast] + 0.00139477 prot_P61839 [chloroplast] + 0.00161446 prot_P62095 [chloroplast] + 0.00152104 prot_P62100 [chloroplast] + 0.00138054 prot_P62109 [chloroplast] + 0.00172321 prot_P62113 [chloroplast] -> O2, oxygen [chloroplast] + 4 H+, proton [thylakoidLumen] + 2 Plastoquinol-9 [chloroplast]
   Genes: ATTanz_1_CG10360 and ATTanz_1_CG10540 and ATTanz_1_CG11040 and ATTanz_1_CG11350 and ATTanz_1_1G15490 and ATTanz_1_1G42390 and ATTanz_1_1G59910 and ATTanz_1_1G70640 and ATTanz_1_2G14190 and ATTanz_1_2G29960 and ATTanz_1_3G30260 and ATTanz_1_4G14150 and ATTanz_1_5G66040 and AtCg00070 and AtCg00080 and AtCg00220 and AtCg00270 and AtCg00300 and AtCg00550 and AtCg00560 and AtCg00570 and AtCg00580 and AtCg00690 and AtCg00700
   KEGG R09503; MetaNetX MNXR112923

1959. photosystem II, EC 1.10.3.9
   2 H2O, water [chloroplast] + 4 H+, proton [chloroplast] + 4 Photon [chloroplast] + 2 Plastoquinone-9 [chloroplast] + 0.00847227 prot_G00024 [chloroplast] + 0.00585607 prot_G00137 [chloroplast] + 0.00852701 prot_G00232 [chloroplast] + 0.0043989 prot_G00284 [chloroplast] + 0.00411388 prot_G00503 [chloroplast] + 0.00354605 prot_G00579 [chloroplast] + 0.00334461 prot_G00816 [chloroplast] + 0.00747528 prot_G01199 [chloroplast] + 0.0106338 prot_G01365 [chloroplast] + 0.0106965 prot_G01588 [chloroplast] + 0.0170967 prot_G01601 [chloroplast] + 0.0266649 prot_G01698 [chloroplast] + 0.0033811 prot_G01765 [chloroplast] + 0.0144323 prot_P56761 [chloroplast] + 0.00342562 prot_P56779 [chloroplast] + 0.00150243 prot_P56781 [chloroplast] + 0.0025454 prot_P56782 [chloroplast] + 0.00239724 prot_P56790 [chloroplast] + 0.00163125 prot_P60129 [chloroplast] + 0.00139477 prot_P61839 [chloroplast] + 0.00161446 prot_P62095 [chloroplast] + 0.00152104 prot_P62100 [chloroplast] + 0.00138054 prot_P62109 [chloroplast] + 0.00172321 prot_P62113 [chloroplast] -> O2, oxygen [chloroplast] + 4 H+, proton [thylakoidLumen] + 2 Plastoquinol-9 [chloroplast]
   Genes: ATTanz_1_CG10360 and ATTanz_1_CG10540 and ATTanz_1_CG11030 and ATTanz_1_CG11360 and ATTanz_1_1G15490 and ATTanz_1_1G42390 and ATTanz_1_1G59910 and ATTanz_1_1G70640 and ATTanz_1_2G14190 and ATTanz_1_2G29960 and ATTanz_1_3G30260 and ATTanz_1_4G14150 and ATTanz_1_5G66040 and AtCg00070 and AtCg00080 and AtCg00220 and AtCg00270 and AtCg00300 and AtCg00550 and AtCg00560 and AtCg00570 and AtCg00580 and AtCg00690 and AtCg00700
   KEGG R09503; MetaNetX MNXR112923

1960. photosystem II, EC 1.10.3.9
   2 H2O, water [chloroplast] + 4 H+, proton [chloroplast] + 4 Photon [chloroplast] + 2 Plastoquinone-9 [chloroplast] + 0.00847227 prot_G00024 [chloroplast] + 0.00585607 prot_G00137 [chloroplast] + 0.00852701 prot_G00232 [chloroplast] + 0.0043989 prot_G00284 [chloroplast] + 0.00411388 prot_G00503 [chloroplast] + 0.00354605 prot_G00579 [chloroplast] + 0.00334461 prot_G00816 [chloroplast] + 0.00747528 prot_G01199 [chloroplast] + 0.0106338 prot_G01365 [chloroplast] + 0.0033811 prot_G01568 [chloroplast] + 0.0106965 prot_G01588 [chloroplast] + 0.0266649 prot_G01698 [chloroplast] + 0.0170967 prot_G01731 [chloroplast] + 0.0144323 prot_P56761 [chloroplast] + 0.00342562 prot_P56779 [chloroplast] + 0.00150243 prot_P56781 [chloroplast] + 0.0025454 prot_P56782 [chloroplast] + 0.00239724 prot_P56790 [chloroplast] + 0.00163125 prot_P60129 [chloroplast] + 0.00139477 prot_P61839 [chloroplast] + 0.00161446 prot_P62095 [chloroplast] + 0.00152104 prot_P62100 [chloroplast] + 0.00138054 prot_P62109 [chloroplast] + 0.00172321 prot_P62113 [chloroplast] -> O2, oxygen [chloroplast] + 4 H+, proton [thylakoidLumen] + 2 Plastoquinol-9 [chloroplast]
   Genes: ATTanz_1_CG10360 and ATTanz_1_CG10540 and ATTanz_1_CG10940 and ATTanz_1_CG11450 and ATTanz_1_1G15490 and ATTanz_1_1G42390 and ATTanz_1_1G59910 and ATTanz_1_1G70640 and ATTanz_1_2G14190 and ATTanz_1_2G29960 and ATTanz_1_3G30260 and ATTanz_1_4G14150 and ATTanz_1_5G66040 and AtCg00070 and AtCg00080 and AtCg00220 and AtCg00270 and AtCg00300 and AtCg00550 and AtCg00560 and AtCg00570 and AtCg00580 and AtCg00690 and AtCg00700
   KEGG R09503; MetaNetX MNXR112923

1961. photosystem II, EC 1.10.3.9
   2 H2O, water [chloroplast] + 4 H+, proton [chloroplast] + 4 Photon [chloroplast] + 2 Plastoquinone-9 [chloroplast] + 0.00847227 prot_G00024 [chloroplast] + 0.00585607 prot_G00137 [chloroplast] + 0.00852701 prot_G00232 [chloroplast] + 0.0043989 prot_G00284 [chloroplast] + 0.00411388 prot_G00503 [chloroplast] + 0.00354605 prot_G00579 [chloroplast] + 0.00334461 prot_G00816 [chloroplast] + 0.00747528 prot_G01199 [chloroplast] + 0.0106338 prot_G01365 [chloroplast] + 0.0106965 prot_G01588 [chloroplast] + 0.0170967 prot_G01639 [chloroplast] + 0.0266649 prot_G01698 [chloroplast] + 0.0033811 prot_G01722 [chloroplast] + 0.0144323 prot_P56761 [chloroplast] + 0.00342562 prot_P56779 [chloroplast] + 0.00150243 prot_P56781 [chloroplast] + 0.0025454 prot_P56782 [chloroplast] + 0.00239724 prot_P56790 [chloroplast] + 0.00163125 prot_P60129 [chloroplast] + 0.00139477 prot_P61839 [chloroplast] + 0.00161446 prot_P62095 [chloroplast] + 0.00152104 prot_P62100 [chloroplast] + 0.00138054 prot_P62109 [chloroplast] + 0.00172321 prot_P62113 [chloroplast] -> O2, oxygen [chloroplast] + 4 H+, proton [thylakoidLumen] + 2 Plastoquinol-9 [chloroplast]
   Genes: ATTanz_1_CG10360 and ATTanz_1_CG10540 and ATTanz_1_CG10930 and ATTanz_1_CG11460 and ATTanz_1_1G15490 and ATTanz_1_1G42390 and ATTanz_1_1G59910 and ATTanz_1_1G70640 and ATTanz_1_2G14190 and ATTanz_1_2G29960 and ATTanz_1_3G30260 and ATTanz_1_4G14150 and ATTanz_1_5G66040 and AtCg00070 and AtCg00080 and AtCg00220 and AtCg00270 and AtCg00300 and AtCg00550 and AtCg00560 and AtCg00570 and AtCg00580 and AtCg00690 and AtCg00700
   KEGG R09503; MetaNetX MNXR112923

1962. photosystem II, EC 1.10.3.9
   2 H2O, water [chloroplast] + 4 H+, proton [chloroplast] + 4 Photon [chloroplast] + 2 Plastoquinone-9 [chloroplast] + 0.00847227 prot_G00024 [chloroplast] + 0.00585607 prot_G00137 [chloroplast] + 0.00852701 prot_G00232 [chloroplast] + 0.0043989 prot_G00284 [chloroplast] + 0.00411388 prot_G00503 [chloroplast] + 0.00354605 prot_G00579 [chloroplast] + 0.00334461 prot_G00816 [chloroplast] + 0.00747528 prot_G01199 [chloroplast] + 0.0106338 prot_G01365 [chloroplast] + 0.0106965 prot_G01588 [chloroplast] + 0.0170967 prot_G01639 [chloroplast] + 0.0033811 prot_G01684 [chloroplast] + 0.014829 prot_G01779 [chloroplast] + 0.0144323 prot_P56761 [chloroplast] + 0.00342562 prot_P56779 [chloroplast] + 0.00150243 prot_P56781 [chloroplast] + 0.0025454 prot_P56782 [chloroplast] + 0.00239724 prot_P56790 [chloroplast] + 0.00163125 prot_P60129 [chloroplast] + 0.00139477 prot_P61839 [chloroplast] + 0.00161446 prot_P62095 [chloroplast] + 0.00152104 prot_P62100 [chloroplast] + 0.00138054 prot_P62109 [chloroplast] + 0.00172321 prot_P62113 [chloroplast] -> O2, oxygen [chloroplast] + 4 H+, proton [thylakoidLumen] + 2 Plastoquinol-9 [chloroplast]
   Genes: ATTanz_1_CG10360 and ATTanz_1_CG10430 and ATTanz_1_CG10930 and ATTanz_1_CG11570 and ATTanz_1_1G15490 and ATTanz_1_1G42390 and ATTanz_1_1G59910 and ATTanz_1_1G70640 and ATTanz_1_2G14190 and ATTanz_1_2G29960 and ATTanz_1_3G30260 and ATTanz_1_4G14150 and ATTanz_1_5G66040 and AtCg00070 and AtCg00080 and AtCg00220 and AtCg00270 and AtCg00300 and AtCg00550 and AtCg00560 and AtCg00570 and AtCg00580 and AtCg00690 and AtCg00700
   KEGG R09503; MetaNetX MNXR112923

1963. photosystem II, EC 1.10.3.9
   2 H2O, water [chloroplast] + 4 H+, proton [chloroplast] + 4 Photon [chloroplast] + 2 Plastoquinone-9 [chloroplast] + 0.00847227 prot_G00024 [chloroplast] + 0.00585607 prot_G00137 [chloroplast] + 0.00852701 prot_G00232 [chloroplast] + 0.0043989 prot_G00284 [chloroplast] + 0.00411388 prot_G00503 [chloroplast] + 0.00354605 prot_G00579 [chloroplast] + 0.00334461 prot_G00816 [chloroplast] + 0.00747528 prot_G01199 [chloroplast] + 0.0106338 prot_G01365 [chloroplast] + 0.0118793 prot_G01589 [chloroplast] + 0.0266649 prot_G01619 [chloroplast] + 0.0033811 prot_G01636 [chloroplast] + 0.0170967 prot_G01731 [chloroplast] + 0.0144323 prot_P56761 [chloroplast] + 0.00342562 prot_P56779 [chloroplast] + 0.00150243 prot_P56781 [chloroplast] + 0.0025454 prot_P56782 [chloroplast] + 0.00239724 prot_P56790 [chloroplast] + 0.00163125 prot_P60129 [chloroplast] + 0.00139477 prot_P61839 [chloroplast] + 0.00161446 prot_P62095 [chloroplast] + 0.00152104 prot_P62100 [chloroplast] + 0.00138054 prot_P62109 [chloroplast] + 0.00172321 prot_P62113 [chloroplast] -> O2, oxygen [chloroplast] + 4 H+, proton [thylakoidLumen] + 2 Plastoquinol-9 [chloroplast]
   Genes: ATTanz_1_CG10300 and ATTanz_1_CG10500 and ATTanz_1_CG11040 and ATTanz_1_CG11450 and ATTanz_1_1G15490 and ATTanz_1_1G42390 and ATTanz_1_1G59910 and ATTanz_1_1G70640 and ATTanz_1_2G14190 and ATTanz_1_2G29960 and ATTanz_1_3G30260 and ATTanz_1_4G14150 and ATTanz_1_5G66040 and AtCg00070 and AtCg00080 and AtCg00220 and AtCg00270 and AtCg00300 and AtCg00550 and AtCg00560 and AtCg00570 and AtCg00580 and AtCg00690 and AtCg00700
   KEGG R09503; MetaNetX MNXR112923

1964. photosystem II, EC 1.10.3.9
   2 H2O, water [chloroplast] + 4 H+, proton [chloroplast] + 4 Photon [chloroplast] + 2 Plastoquinone-9 [chloroplast] + 0.00847227 prot_G00024 [chloroplast] + 0.00585607 prot_G00137 [chloroplast] + 0.00852701 prot_G00232 [chloroplast] + 0.0043989 prot_G00284 [chloroplast] + 0.00411388 prot_G00503 [chloroplast] + 0.00354605 prot_G00579 [chloroplast] + 0.00334461 prot_G00816 [chloroplast] + 0.00747528 prot_G01199 [chloroplast] + 0.0106338 prot_G01365 [chloroplast] + 0.0118793 prot_G01589 [chloroplast] + 0.0170967 prot_G01601 [chloroplast] + 0.0266649 prot_G01619 [chloroplast] + 0.0033811 prot_G01722 [chloroplast] + 0.0144323 prot_P56761 [chloroplast] + 0.00342562 prot_P56779 [chloroplast] + 0.00150243 prot_P56781 [chloroplast] + 0.0025454 prot_P56782 [chloroplast] + 0.00239724 prot_P56790 [chloroplast] + 0.00163125 prot_P60129 [chloroplast] + 0.00139477 prot_P61839 [chloroplast] + 0.00161446 prot_P62095 [chloroplast] + 0.00152104 prot_P62100 [chloroplast] + 0.00138054 prot_P62109 [chloroplast] + 0.00172321 prot_P62113 [chloroplast] -> O2, oxygen [chloroplast] + 4 H+, proton [thylakoidLumen] + 2 Plastoquinol-9 [chloroplast]
   Genes: ATTanz_1_CG10300 and ATTanz_1_CG10500 and ATTanz_1_CG11030 and ATTanz_1_CG11460 and ATTanz_1_1G15490 and ATTanz_1_1G42390 and ATTanz_1_1G59910 and ATTanz_1_1G70640 and ATTanz_1_2G14190 and ATTanz_1_2G29960 and ATTanz_1_3G30260 and ATTanz_1_4G14150 and ATTanz_1_5G66040 and AtCg00070 and AtCg00080 and AtCg00220 and AtCg00270 and AtCg00300 and AtCg00550 and AtCg00560 and AtCg00570 and AtCg00580 and AtCg00690 and AtCg00700
   KEGG R09503; MetaNetX MNXR112923

1965. photosystem II, EC 1.10.3.9
   2 H2O, water [chloroplast] + 4 H+, proton [chloroplast] + 4 Photon [chloroplast] + 2 Plastoquinone-9 [chloroplast] + 0.00847227 prot_G00024 [chloroplast] + 0.00585607 prot_G00137 [chloroplast] + 0.00852701 prot_G00232 [chloroplast] + 0.0043989 prot_G00284 [chloroplast] + 0.00411388 prot_G00503 [chloroplast] + 0.00354605 prot_G00579 [chloroplast] + 0.00334461 prot_G00816 [chloroplast] + 0.00747528 prot_G01199 [chloroplast] + 0.0106338 prot_G01365 [chloroplast] + 0.0033811 prot_G01664 [chloroplast] + 0.0170967 prot_G01673 [chloroplast] + 0.0266649 prot_G01696 [chloroplast] + 0.0118793 prot_G01706 [chloroplast] + 0.0144323 prot_P56761 [chloroplast] + 0.00342562 prot_P56779 [chloroplast] + 0.00150243 prot_P56781 [chloroplast] + 0.0025454 prot_P56782 [chloroplast] + 0.00239724 prot_P56790 [chloroplast] + 0.00163125 prot_P60129 [chloroplast] + 0.00139477 prot_P61839 [chloroplast] + 0.00161446 prot_P62095 [chloroplast] + 0.00152104 prot_P62100 [chloroplast] + 0.00138054 prot_P62109 [chloroplast] + 0.00172321 prot_P62113 [chloroplast] -> O2, oxygen [chloroplast] + 4 H+, proton [thylakoidLumen] + 2 Plastoquinol-9 [chloroplast]
   Genes: ATTanz_1_CG10190 and ATTanz_1_CG10590 and ATTanz_1_CG11250 and ATTanz_1_CG11260 and ATTanz_1_1G15490 and ATTanz_1_1G42390 and ATTanz_1_1G59910 and ATTanz_1_1G70640 and ATTanz_1_2G14190 and ATTanz_1_2G29960 and ATTanz_1_3G30260 and ATTanz_1_4G14150 and ATTanz_1_5G66040 and AtCg00070 and AtCg00080 and AtCg00220 and AtCg00270 and AtCg00300 and AtCg00550 and AtCg00560 and AtCg00570 and AtCg00580 and AtCg00690 and AtCg00700
   KEGG R09503; MetaNetX MNXR112923

1966. photosystem II, EC 1.10.3.9
   2 H2O, water [chloroplast] + 4 H+, proton [chloroplast] + 4 Photon [chloroplast] + 2 Plastoquinone-9 [chloroplast] + 0.00847227 prot_G00024 [chloroplast] + 0.00585607 prot_G00137 [chloroplast] + 0.00852701 prot_G00232 [chloroplast] + 0.0043989 prot_G00284 [chloroplast] + 0.00411388 prot_G00503 [chloroplast] + 0.00354605 prot_G00579 [chloroplast] + 0.00334461 prot_G00816 [chloroplast] + 0.00747528 prot_G01199 [chloroplast] + 0.0106338 prot_G01365 [chloroplast] + 0.0266649 prot_G01696 [chloroplast] + 0.0118793 prot_G01706 [chloroplast] + 0.0033811 prot_G01740 [chloroplast] + 0.0167511 prot_G01767 [chloroplast] + 0.0144323 prot_P56761 [chloroplast] + 0.00342562 prot_P56779 [chloroplast] + 0.00150243 prot_P56781 [chloroplast] + 0.0025454 prot_P56782 [chloroplast] + 0.00239724 prot_P56790 [chloroplast] + 0.00163125 prot_P60129 [chloroplast] + 0.00139477 prot_P61839 [chloroplast] + 0.00161446 prot_P62095 [chloroplast] + 0.00152104 prot_P62100 [chloroplast] + 0.00138054 prot_P62109 [chloroplast] + 0.00172321 prot_P62113 [chloroplast] -> O2, oxygen [chloroplast] + 4 H+, proton [thylakoidLumen] + 2 Plastoquinol-9 [chloroplast]
   Genes: ATTanz_1_CG10190 and ATTanz_1_CG10590 and ATTanz_1_CG11160 and ATTanz_1_CG11350 and ATTanz_1_1G15490 and ATTanz_1_1G42390 and ATTanz_1_1G59910 and ATTanz_1_1G70640 and ATTanz_1_2G14190 and ATTanz_1_2G29960 and ATTanz_1_3G30260 and ATTanz_1_4G14150 and ATTanz_1_5G66040 and AtCg00070 and AtCg00080 and AtCg00220 and AtCg00270 and AtCg00300 and AtCg00550 and AtCg00560 and AtCg00570 and AtCg00580 and AtCg00690 and AtCg00700
   KEGG R09503; MetaNetX MNXR112923

1967. photosystem II, EC 1.10.3.9
   2 H2O, water [chloroplast] + 4 H+, proton [chloroplast] + 4 Photon [chloroplast] + 2 Plastoquinone-9 [chloroplast] + 0.00847227 prot_G00024 [chloroplast] + 0.00585607 prot_G00137 [chloroplast] + 0.00852701 prot_G00232 [chloroplast] + 0.0043989 prot_G00284 [chloroplast] + 0.00411388 prot_G00503 [chloroplast] + 0.00354605 prot_G00579 [chloroplast] + 0.00334461 prot_G00816 [chloroplast] + 0.00747528 prot_G01199 [chloroplast] + 0.0106338 prot_G01365 [chloroplast] + 0.0266649 prot_G01696 [chloroplast] + 0.0118793 prot_G01706 [chloroplast] + 0.0170967 prot_G01717 [chloroplast] + 0.0033811 prot_G01765 [chloroplast] + 0.0144323 prot_P56761 [chloroplast] + 0.00342562 prot_P56779 [chloroplast] + 0.00150243 prot_P56781 [chloroplast] + 0.0025454 prot_P56782 [chloroplast] + 0.00239724 prot_P56790 [chloroplast] + 0.00163125 prot_P60129 [chloroplast] + 0.00139477 prot_P61839 [chloroplast] + 0.00161446 prot_P62095 [chloroplast] + 0.00152104 prot_P62100 [chloroplast] + 0.00138054 prot_P62109 [chloroplast] + 0.00172321 prot_P62113 [chloroplast] -> O2, oxygen [chloroplast] + 4 H+, proton [thylakoidLumen] + 2 Plastoquinol-9 [chloroplast]
   Genes: ATTanz_1_CG10190 and ATTanz_1_CG10590 and ATTanz_1_CG11150 and ATTanz_1_CG11360 and ATTanz_1_1G15490 and ATTanz_1_1G42390 and ATTanz_1_1G59910 and ATTanz_1_1G70640 and ATTanz_1_2G14190 and ATTanz_1_2G29960 and ATTanz_1_3G30260 and ATTanz_1_4G14150 and ATTanz_1_5G66040 and AtCg00070 and AtCg00080 and AtCg00220 and AtCg00270 and AtCg00300 and AtCg00550 and AtCg00560 and AtCg00570 and AtCg00580 and AtCg00690 and AtCg00700
   KEGG R09503; MetaNetX MNXR112923

1968. photosystem II, EC 1.10.3.9
   2 H2O, water [chloroplast] + 4 H+, proton [chloroplast] + 4 Photon [chloroplast] + 2 Plastoquinone-9 [chloroplast] + 0.00847227 prot_G00024 [chloroplast] + 0.00585607 prot_G00137 [chloroplast] + 0.00852701 prot_G00232 [chloroplast] + 0.0043989 prot_G00284 [chloroplast] + 0.00411388 prot_G00503 [chloroplast] + 0.00354605 prot_G00579 [chloroplast] + 0.00334461 prot_G00816 [chloroplast] + 0.00721216 prot_G01079 [chloroplast] + 0.0106338 prot_G01365 [chloroplast] + 0.0162694 prot_G01576 [chloroplast] + 0.0033811 prot_G01664 [chloroplast] + 0.0266649 prot_G01698 [chloroplast] + 0.0118793 prot_G01761 [chloroplast] + 0.0144323 prot_P56761 [chloroplast] + 0.00342562 prot_P56779 [chloroplast] + 0.00150243 prot_P56781 [chloroplast] + 0.0025454 prot_P56782 [chloroplast] + 0.00239724 prot_P56790 [chloroplast] + 0.00163125 prot_P60129 [chloroplast] + 0.00139477 prot_P61839 [chloroplast] + 0.00161446 prot_P62095 [chloroplast] + 0.00152104 prot_P62100 [chloroplast] + 0.00138054 prot_P62109 [chloroplast] + 0.00172321 prot_P62113 [chloroplast] -> O2, oxygen [chloroplast] + 4 H+, proton [thylakoidLumen] + 2 Plastoquinol-9 [chloroplast]
   Genes: ATTanz_1_CG10540 and ATTanz_1_CG10730 and ATTanz_1_CG11260 and ATTanz_1_CG12230 and ATTanz_1_1G15490 and ATTanz_1_1G42390 and ATTanz_1_1G59910 and ATTanz_1_1G70640 and ATTanz_1_2G14190 and ATTanz_1_2G29960 and ATTanz_1_3G30260 and ATTanz_1_4G28350 and ATTanz_1_5G66040 and AtCg00070 and AtCg00080 and AtCg00220 and AtCg00270 and AtCg00300 and AtCg00550 and AtCg00560 and AtCg00570 and AtCg00580 and AtCg00690 and AtCg00700
   KEGG R09503; MetaNetX MNXR112923

1969. photosystem II, EC 1.10.3.9
   2 H2O, water [chloroplast] + 4 H+, proton [chloroplast] + 4 Photon [chloroplast] + 2 Plastoquinone-9 [chloroplast] + 0.00847227 prot_G00024 [chloroplast] + 0.00585607 prot_G00137 [chloroplast] + 0.00852701 prot_G00232 [chloroplast] + 0.0043989 prot_G00284 [chloroplast] + 0.00411388 prot_G00503 [chloroplast] + 0.00354605 prot_G00579 [chloroplast] + 0.00334461 prot_G00816 [chloroplast] + 0.00747528 prot_G01199 [chloroplast] + 0.0106338 prot_G01365 [chloroplast] + 0.0170967 prot_G01601 [chloroplast] + 0.0266649 prot_G01619 [chloroplast] + 0.0033811 prot_G01684 [chloroplast] + 0.0118793 prot_G01706 [chloroplast] + 0.0144323 prot_P56761 [chloroplast] + 0.00342562 prot_P56779 [chloroplast] + 0.00150243 prot_P56781 [chloroplast] + 0.0025454 prot_P56782 [chloroplast] + 0.00239724 prot_P56790 [chloroplast] + 0.00163125 prot_P60129 [chloroplast] + 0.00139477 prot_P61839 [chloroplast] + 0.00161446 prot_P62095 [chloroplast] + 0.00152104 prot_P62100 [chloroplast] + 0.00138054 prot_P62109 [chloroplast] + 0.00172321 prot_P62113 [chloroplast] -> O2, oxygen [chloroplast] + 4 H+, proton [thylakoidLumen] + 2 Plastoquinol-9 [chloroplast]
   Genes: ATTanz_1_CG10190 and ATTanz_1_CG10500 and ATTanz_1_CG11030 and ATTanz_1_CG11570 and ATTanz_1_1G15490 and ATTanz_1_1G42390 and ATTanz_1_1G59910 and ATTanz_1_1G70640 and ATTanz_1_2G14190 and ATTanz_1_2G29960 and ATTanz_1_3G30260 and ATTanz_1_4G14150 and ATTanz_1_5G66040 and AtCg00070 and AtCg00080 and AtCg00220 and AtCg00270 and AtCg00300 and AtCg00550 and AtCg00560 and AtCg00570 and AtCg00580 and AtCg00690 and AtCg00700
   KEGG R09503; MetaNetX MNXR112923

1970. photosystem II, EC 1.10.3.9
   2 H2O, water [chloroplast] + 4 H+, proton [chloroplast] + 4 Photon [chloroplast] + 2 Plastoquinone-9 [chloroplast] + 0.00847227 prot_G00024 [chloroplast] + 0.00585607 prot_G00137 [chloroplast] + 0.00852701 prot_G00232 [chloroplast] + 0.0043989 prot_G00284 [chloroplast] + 0.00411388 prot_G00503 [chloroplast] + 0.00354605 prot_G00579 [chloroplast] + 0.00334461 prot_G00816 [chloroplast] + 0.00747528 prot_G01199 [chloroplast] + 0.0106338 prot_G01365 [chloroplast] + 0.0266649 prot_G01698 [chloroplast] + 0.0118793 prot_G01726 [chloroplast] + 0.0033811 prot_G01765 [chloroplast] + 0.0167511 prot_G01767 [chloroplast] + 0.0144323 prot_P56761 [chloroplast] + 0.00342562 prot_P56779 [chloroplast] + 0.00150243 prot_P56781 [chloroplast] + 0.0025454 prot_P56782 [chloroplast] + 0.00239724 prot_P56790 [chloroplast] + 0.00163125 prot_P60129 [chloroplast] + 0.00139477 prot_P61839 [chloroplast] + 0.00161446 prot_P62095 [chloroplast] + 0.00152104 prot_P62100 [chloroplast] + 0.00138054 prot_P62109 [chloroplast] + 0.00172321 prot_P62113 [chloroplast] -> O2, oxygen [chloroplast] + 4 H+, proton [thylakoidLumen] + 2 Plastoquinol-9 [chloroplast]
   Genes: ATTanz_1_CG10040 and ATTanz_1_CG10540 and ATTanz_1_CG11350 and ATTanz_1_CG11360 and ATTanz_1_1G15490 and ATTanz_1_1G42390 and ATTanz_1_1G59910 and ATTanz_1_1G70640 and ATTanz_1_2G14190 and ATTanz_1_2G29960 and ATTanz_1_3G30260 and ATTanz_1_4G14150 and ATTanz_1_5G66040 and AtCg00070 and AtCg00080 and AtCg00220 and AtCg00270 and AtCg00300 and AtCg00550 and AtCg00560 and AtCg00570 and AtCg00580 and AtCg00690 and AtCg00700
   KEGG R09503; MetaNetX MNXR112923

1971. photosystem II, EC 1.10.3.9
   2 H2O, water [chloroplast] + 4 H+, proton [chloroplast] + 4 Photon [chloroplast] + 2 Plastoquinone-9 [chloroplast] + 0.00847227 prot_G00024 [chloroplast] + 0.00585607 prot_G00137 [chloroplast] + 0.00852701 prot_G00232 [chloroplast] + 0.0043989 prot_G00284 [chloroplast] + 0.00411388 prot_G00503 [chloroplast] + 0.00354605 prot_G00579 [chloroplast] + 0.00334461 prot_G00816 [chloroplast] + 0.00747528 prot_G01199 [chloroplast] + 0.0106338 prot_G01365 [chloroplast] + 0.0033811 prot_G01664 [chloroplast] + 0.0266649 prot_G01698 [chloroplast] + 0.0118793 prot_G01726 [chloroplast] + 0.0170967 prot_G01731 [chloroplast] + 0.0144323 prot_P56761 [chloroplast] + 0.00342562 prot_P56779 [chloroplast] + 0.00150243 prot_P56781 [chloroplast] + 0.0025454 prot_P56782 [chloroplast] + 0.00239724 prot_P56790 [chloroplast] + 0.00163125 prot_P60129 [chloroplast] + 0.00139477 prot_P61839 [chloroplast] + 0.00161446 prot_P62095 [chloroplast] + 0.00152104 prot_P62100 [chloroplast] + 0.00138054 prot_P62109 [chloroplast] + 0.00172321 prot_P62113 [chloroplast] -> O2, oxygen [chloroplast] + 4 H+, proton [thylakoidLumen] + 2 Plastoquinol-9 [chloroplast]
   Genes: ATTanz_1_CG10040 and ATTanz_1_CG10540 and ATTanz_1_CG11260 and ATTanz_1_CG11450 and ATTanz_1_1G15490 and ATTanz_1_1G42390 and ATTanz_1_1G59910 and ATTanz_1_1G70640 and ATTanz_1_2G14190 and ATTanz_1_2G29960 and ATTanz_1_3G30260 and ATTanz_1_4G14150 and ATTanz_1_5G66040 and AtCg00070 and AtCg00080 and AtCg00220 and AtCg00270 and AtCg00300 and AtCg00550 and AtCg00560 and AtCg00570 and AtCg00580 and AtCg00690 and AtCg00700
   KEGG R09503; MetaNetX MNXR112923

1972. photosystem II, EC 1.10.3.9
   2 H2O, water [chloroplast] + 4 H+, proton [chloroplast] + 4 Photon [chloroplast] + 2 Plastoquinone-9 [chloroplast] + 0.00847227 prot_G00024 [chloroplast] + 0.00585607 prot_G00137 [chloroplast] + 0.00852701 prot_G00232 [chloroplast] + 0.0043989 prot_G00284 [chloroplast] + 0.00411388 prot_G00503 [chloroplast] + 0.00354605 prot_G00579 [chloroplast] + 0.00334461 prot_G00816 [chloroplast] + 0.00747528 prot_G01199 [chloroplast] + 0.0106338 prot_G01365 [chloroplast] + 0.0170967 prot_G01673 [chloroplast] + 0.0266649 prot_G01698 [chloroplast] + 0.0033811 prot_G01722 [chloroplast] + 0.0118793 prot_G01726 [chloroplast] + 0.0144323 prot_P56761 [chloroplast] + 0.00342562 prot_P56779 [chloroplast] + 0.00150243 prot_P56781 [chloroplast] + 0.0025454 prot_P56782 [chloroplast] + 0.00239724 prot_P56790 [chloroplast] + 0.00163125 prot_P60129 [chloroplast] + 0.00139477 prot_P61839 [chloroplast] + 0.00161446 prot_P62095 [chloroplast] + 0.00152104 prot_P62100 [chloroplast] + 0.00138054 prot_P62109 [chloroplast] + 0.00172321 prot_P62113 [chloroplast] -> O2, oxygen [chloroplast] + 4 H+, proton [thylakoidLumen] + 2 Plastoquinol-9 [chloroplast]
   Genes: ATTanz_1_CG10040 and ATTanz_1_CG10540 and ATTanz_1_CG11250 and ATTanz_1_CG11460 and ATTanz_1_1G15490 and ATTanz_1_1G42390 and ATTanz_1_1G59910 and ATTanz_1_1G70640 and ATTanz_1_2G14190 and ATTanz_1_2G29960 and ATTanz_1_3G30260 and ATTanz_1_4G14150 and ATTanz_1_5G66040 and AtCg00070 and AtCg00080 and AtCg00220 and AtCg00270 and AtCg00300 and AtCg00550 and AtCg00560 and AtCg00570 and AtCg00580 and AtCg00690 and AtCg00700
   KEGG R09503; MetaNetX MNXR112923

Subsystem: Lightreactions